Organism: Homo sapiens
Category: Metabolic

## Reactions and transport
1. NADH + Dihydroxyacetone phosphate + Hydrogen Ion => NAD + Glycerol 3-phosphate; enzyme: Glycerol-3-phosphate dehydrogenase [NAD(+)], cytoplasmic (GPD1)
2. Myristoleoyl-CoA + Glycerol 3-phosphate => Coenzyme A + LPA(14:1(9Z)/0:0); enzyme: Glycerol-3-phosphate acyltransferase 1, mitochondrial (GPAM)
3. LPA(14:1(9Z)/0:0) + Adrenoyl-CoA => Coenzyme A + PA(14:1(9Z)/22:4(7Z,10Z,13Z,16Z)); enzyme: 1-acyl-sn-glycerol-3-phosphate acyltransferase alpha (AGPAT1)
4. Water + PA(14:1(9Z)/22:4(7Z,10Z,13Z,16Z)) => DG(14:1(9Z)/22:4(7Z,10Z,13Z,16Z)/0:0) + Phosphate; enzyme: Phosphatidate phosphatase LPIN1 (LPIN1)
5. Clupanodonoyl-CoA + DG(14:1(9Z)/22:4(7Z,10Z,13Z,16Z)/0:0) => TG(14:1(9Z)/22:4(7Z,10Z,13Z,16Z)/22:5(7Z,10Z,13Z,16Z,19Z)) + Coenzyme A; enzyme: Diacylglycerol O-acyltransferase 1 (DGAT1)

## Linked pathways
Glycolysis via Dihydroxyacetone phosphate

## Proteins
Glycerol-3-phosphate acyltransferase 1, mitochondrial (GPAM, Q9HCL2); Glycerol-3-phosphate dehydrogenase [NAD(+)], cytoplasmic (GPD1, P21695); 1-acyl-sn-glycerol-3-phosphate acyltransferase alpha (AGPAT1, Q99943); Diacylglycerol O-acyltransferase 1 (DGAT1, O75907); Phosphatidate phosphatase LPIN1 (LPIN1, Q14693)

## Metabolites
Adrenoyl-CoA; Clupanodonoyl-CoA; Coenzyme A; DG(14:1(9Z)/22:4(7Z,10Z,13Z,16Z)/0:0); Dihydroxyacetone phosphate; Glycerol 3-phosphate; Hydrogen Ion; LPA(14:1(9Z)/0:0); Myristoleoyl-CoA; NAD; NADH; PA(14:1(9Z)/22:4(7Z,10Z,13Z,16Z)); Phosphate; TG(14:1(9Z)/22:4(7Z,10Z,13Z,16Z)/22:5(7Z,10Z,13Z,16Z,19Z)); Water

## Summary
A triglyceride (TG, triacylglycerol, TAG, or triacylglyceride) is an ester derived from glycerol and three fatty acids. Triglycerides are the main constituents of body fat in humans and other animals, as well as vegetable fat. They are also present in the blood to enable the bidirectional transference of adipose fat and blood glucose from the liver, and are a major component of human skin oils. (Wikipedia) De novo biosynthesis of triglycerides is also known as the phosphatidic acid pathway, and it is mainly associated with the liver and adipose tissue. All membrane-localized enzymes are coloured dark green in the image. First, dihydroxyacetone phosphate (or glycerone phosphate) from glycolysis is used by the cytosolic enzyme glycerol-3-phosphate dehydrogenase [NAD(+)] to synthesize sn-glycerol 3-phosphate. Second, the mitochondrial outer membrane enzyme glycerol-3-phosphate acyltransferase esterifies an acyl-group to the sn-1 position of sn-glycerol 3-phosphate to form 1-acyl-sn-glycerol 3-phosphate (lysophosphatidic acid or LPA). The next three steps are localized to the endoplasmic reticulum membrane. The enzyme 1-acyl-sn-glycerol-3-phosphate acyltransferase converts LPA into phosphatidic acid (1,2-diacyl-sn-glycerol 3-phosphate) by esterifying an acyl-group to the sn-2 position of the glycerol backbone. Next, magnesium-dependent phosphatidate phosphatase catalyzes the conversion of phosphatidic acid into diacylglycerol. Last, the enzyme diacylglycerol O-acyltransferase synthesizes triacylglycerol from diacylglycerol and a fatty acyl-CoA.

## References
PMID 18238778, PMID 21873652, PMID 16214399, PMID 8944226, PMID 24549054, PMID 7772607, PMID 14702039, PMID 17974005

Pathway: De Novo Triacylglycerol Biosynthesis TG(14:1(9Z)/22:4(7Z,10Z,13Z,16Z)/22:5(7Z,10Z,13Z,16Z,19Z)) (SMP0021038, PW021913)